# Cardiolipin Biosynthesis CL(20:5(5Z,8Z,11Z,14Z,17Z)/20:4(5Z,8Z,11Z,14Z)/22:6(4Z,7Z,10Z,13Z,16Z,19Z)/16:0) (SMP0250822)

Organism: Homo sapiens
Category: Metabolite Pathway / Metabolic

## Summary
Cardiolipin (CL) is an important component of the inner mitochondrial membrane where it constitutes about 20% of the total lipid composition. It is essential for the optimal function of numerous enzymes that are involved in mitochondrial energy metabolism (Wikipedia). Cardiolipin biosynthesis occurs mainly in the mitochondria, but there also exists an alternative synthesis route for CDP-diacylglycerol that takes place in the endoplasmic reticulum. This second route may supplement this pathway. All membrane-localized enzymes are coloured dark green in the image. First, dihydroxyacetone phosphate (or glycerone phosphate) from glycolysis is used by the cytosolic enzyme glycerol-3-phosphate dehydrogenase [NAD(+)] to synthesize sn-glycerol 3-phosphate. Second, the mitochondrial outer membrane enzyme glycerol-3-phosphate acyltransferase esterifies an acyl-group to the sn-1 position of sn-glycerol 3-phosphate to form 1-acyl-sn-glycerol 3-phosphate (lysophosphatidic acid or LPA). Third, the enzyme 1-acyl-sn-glycerol-3-phosphate acyltransferase converts LPA into phosphatidic acid (PA or 1,2-diacyl-sn-glycerol 3-phosphate) by esterifying an acyl-group to the sn-2 position of the glycerol backbone. PA is then transferred to the inner mitochondrial membrane to continue cardiolipin synthesis. Fourth, magnesium-dependent phosphatidate cytidylyltransferase catalyzes the conversion of PA into CDP-diacylglycerol. Fifth, CDP-diacylglycerol--glycerol-3-phosphate 3-phosphatidyltransferase synthesizes phosphatidylglycerophosphate (PGP). Sixth, phosphatidylglycerophosphatase and protein-tyrosine phosphatase dephosphorylates PGP to form phosphatidylglycerol (PG). Last, cardiolipin synthase catalyzes the synthesis of cardiolipin by transferring a phosphatidyl group from a second CDP-diacylglycerol to PG. It requires a divalent metal cation cofactor.

## Reactions among these elements
1. Dihydroxyacetone phosphate + NADH => Glycerol 3-phosphate + NAD; enzyme: Glycerol-3-phosphate dehydrogenase [NAD(+)], cytoplasmic (GPD1)
2. Eicosapentaenoyl-CoA + Glycerol 3-phosphate => Coenzyme A + LysoPA(20:5(5Z,8Z,11Z,14Z,17Z)/0:0); enzyme: Glycerol-3-phosphate acyltransferase (GPAM)

## Proteins
Glycerol-3-phosphate dehydrogenase [NAD(+)], cytoplasmic (GPD1, P21695); 1-Acyl-sn-glycerol-3-phosphate acyltransferase epsilon (AGPAT5, Q9NUQ2); Phosphatidate cytidylyltransferase 2 (CDS2, O95674); CDP-diacylglycerol--glycerol-3-phosphate 3-phosphatidyltransferase, mitochondrial (PGS1, Q32NB8); Phosphatidylglycerophosphatase and protein-tyrosine phosphatase 1 (PTPMT1, Q8WUK0); Cardiolipin synthase (CRLS1, Q9UJA2); Glycerol-3-phosphate acyltransferase

## Genes in the diagram
GPAM

## Metabolites
Arachidonyl-CoA; CDP-DG(22:6(4Z,7Z,10Z,13Z,16Z,19Z)/16:0); Coenzyme A; Cytidine monophosphate; Cytidine triphosphate; Dihydroxyacetone phosphate; Eicosapentaenoyl-CoA; Glycerol 3-phosphate; Hydrogen Ion; LysoPA(20:5(5Z,8Z,11Z,14Z,17Z)/0:0); NAD; NADH; PA(20:5(5Z,8Z,11Z,14Z,17Z)/20:4(5Z,8Z,11Z,14Z)); PG(16:0/16:0); Phosphate; Pyrophosphate; Water

## References
PMID 16678169, PMID 21173190, PMID 22409430, PMID 16460752, PMID 24549054, PMID 7772607, PMID 14702039, PMID 17974005